120959.22 (emmamglass/ProbioticsAndWomensHealth): alpha-Linolenic acid metabolism
Organism: Mycobacterium kubicae
6 reactions and 7 genes.
The model file names no subsystems; reactions are grouped by the subsystem or pathway that their identifiers have in BiGG, VMH, KEGG or MetaCyc, so a group may be only a fragment of its pathway.
Gene identifiers with a prefix, such as mmi:MMAR_4740, appear to be sequence matches in KEGG and can belong to other species.

reaction | equation | compartment | EC | gene rule | PMID
rxn07689 | (+)-7-Isojasmonic acid CoA + Acetyl-CoA <-> 3-Oxo-OPC4-CoA + CoA | cytosol | 2.3.1.16 | mmi:MMAR_4740 or mce:MCAN_28181 or mmal:CKJ54_19175 or mmm:W7S_03540 or mpa:MAP_2646c | -
rxn07681 | OPC6-CoA + Acetyl-CoA <-> 3-Oxo-OPC8-CoA + CoA | cytosol | 2.3.1.16 | mmi:MMAR_4740 or mce:MCAN_28181 or mmal:CKJ54_19175 or mmm:W7S_03540 or mpa:MAP_2646c | -
rxn07685 | OPC4-CoA + Acetyl-CoA <-> 3-Oxo-OPC6-CoA + CoA | cytosol | 2.3.1.16 | mmi:MMAR_4740 or mce:MCAN_28181 or mmal:CKJ54_19175 or mmm:W7S_03540 or mpa:MAP_2646c | -
rxn07686 | FAD + OPC4-CoA <-> trans-2-Enoyl-OPC4-CoA + FADH2 | cytosol | 1.3.3.6 | mfj:MFLOJ_54100 or cdo:CDOO_09020 | -
rxn07678 | OPC8-CoA + FAD <-> trans-2-Enoyl-OPC8-CoA + FADH2 | cytosol | 1.3.3.6 | mfj:MFLOJ_54100 or cdo:CDOO_09020 | -
rxn07682 | FAD + OPC6-CoA <-> trans-2-Enoyl-OPC6-CoA + FADH2 | cytosol | 1.3.3.6 | mfj:MFLOJ_54100 or cdo:CDOO_09020 | -

Genes: mmi:MMAR_4740, mce:MCAN_28181, mmal:CKJ54_19175, mmm:W7S_03540, mpa:MAP_2646c, mfj:MFLOJ_54100, cdo:CDOO_09020